EMBL GEMs Butyrivibrio proteoclasticus B316: Fructose and mannose metabolism
Organism: Butyrivibrio proteoclasticus B316
3 reactions and 3 genes.
The model file names no subsystems; reactions are grouped by the subsystem or pathway that their identifiers have in BiGG, VMH, KEGG or MetaCyc, so a group may be only a fragment of its pathway.

reaction | equation | compartment | EC | gene rule | PMID
D Fructose 1 phosphate D glyceraldehyde 3 phosphate lyase | D-Fructose 1-phosphate <=> Dihydroxyacetone phosphate + D-Glyceraldehyde | cytosol | 4.1.2.13 | WP_013282285.1 | -
Mannose 1 phosphate guanylyltransferase | GTP + H+ + D-Mannose 1-phosphate => GDP-D-mannose + Diphosphate | cytosol | 2.7.7.13 | WP_042256375.1 | -
D sorbitol dehydrogenase  D fructose producing | NAD+ + D-Sorbitol => D-Fructose + H+ + NADH | cytosol | 1.1.1.15 | WP_013281897.1 | -